Ribosome - Lachnospiraceae bacterium oral taxon 500
KEGG pathway lbw03010
Organism: Lachnospiraceae bacterium oral taxon 500 (Prokaryotes > Bacteria > Clostridia > unclassified Lachnospiraceae)
Projected from a reference pathway through KEGG orthologs, so not all of it need apply to this organism.
Class: Genetic Information Processing > Translation

Genes
rpsB (C3V36_02680): 30S ribosomal protein S2 [K02967]
C3V36_12760: 30S ribosomal protein S3 [K02982]
C3V36_02265: 30S ribosomal protein S4 [K02986]
C3V36_12705: 30S ribosomal protein S5 [K02988]
rpsF (C3V36_05465): 30S ribosomal protein S6 [K02990]
C3V36_05965: 30S ribosomal protein S7 [K02992]
C3V36_12720: 30S ribosomal protein S8 [K02994]
C3V36_08245: 30S ribosomal protein S9 [K02996]
C3V36_12795: 30S ribosomal protein S10 [K02946]
C3V36_12655: 30S ribosomal protein S11 [K02948]
C3V36_05960: 30S ribosomal protein S12 [K02950]
C3V36_12660: 30S ribosomal protein S13 [K02952]
C3V36_12725: type Z 30S ribosomal protein S14 [K02954]
C3V36_12175: 30S ribosomal protein S15 [K02956]
C3V36_13135: 30S ribosomal protein S16 [K02959]
C3V36_12745: 30S ribosomal protein S17 [K02961]
rpsR (C3V36_05475): 30S ribosomal protein S18 [K02963]
C3V36_12770: 30S ribosomal protein S19 [K02965]
C3V36_10795: 30S ribosomal protein S20 [K02968]
C3V36_08505: 30S ribosomal protein S21 [K02970]
C3V36_14130: 50S ribosomal protein L1 [K02863]
C3V36_12775: 50S ribosomal protein L2 [K02886]
C3V36_12790: 50S ribosomal protein L3 [K02906]
C3V36_12785: 50S ribosomal protein L4 [K02926]
C3V36_12730: 50S ribosomal protein L5 [K02931]
C3V36_12715: 50S ribosomal protein L6 [K02933]
C3V36_02270: 50S ribosomal protein L7/L12 [K02935]
C3V36_02885: 50S ribosomal protein L9 [K02939]
C3V36_02275: 50S ribosomal protein L10 [K02864]
rplK (C3V36_14135): 50S ribosomal protein L11 [K02867]
C3V36_08240: 50S ribosomal protein L13 [K02871]
C3V36_12740: 50S ribosomal protein L14 [K02874]
C3V36_12695: 50S ribosomal protein L15 [K02876]
C3V36_12755: 50S ribosomal protein L16 [K02878]
C3V36_12645: 50S ribosomal protein L17 [K02879]
C3V36_12710: 50S ribosomal protein L18 [K02881]
rplS (C3V36_09255): 50S ribosomal protein L19 [K02884]
C3V36_08410: 50S ribosomal protein L20 [K02887]
rplU (C3V36_10385): 50S ribosomal protein L21 [K02888]
C3V36_12765: 50S ribosomal protein L22 [K02890]
C3V36_12780: 50S ribosomal protein L23 [K02892]
C3V36_12735: 50S ribosomal protein L24 [K02895]
C3V36_10375: 50S ribosomal protein L27 [K02899]
C3V36_08435: 50S ribosomal protein L28 [K02902]
C3V36_12750: 50S ribosomal protein L29 [K02904]
C3V36_12700: 50S ribosomal protein L30 [K02907]
rpmE2 (C3V36_09165): type B 50S ribosomal protein L31 [K02909]
C3V36_13575: 50S ribosomal protein L32 [K02911]
rpmG (C3V36_14150): 50S ribosomal protein L33 [K02913]
C3V36_04880: 50S ribosomal protein L34 [K02914]
C3V36_08405: 50S ribosomal protein L35 [K02916]
C3V36_12665: 50S ribosomal protein L36 [K02919]
C3V36_02190: 16S ribosomal RNA [K01977]
C3V36_05090: 16S ribosomal RNA [K01977]
C3V36_02185: 23S ribosomal RNA [K01980]
